One subsystem of AGORA2 Streptococcus mutans 1SM1, a genome-scale metabolic model of Streptococcus mutans 1SM1, version 2.01: 5 reactions and 2 genes.

1. GD1b synthase
   CMP-N-acetyl-beta-neuraminate(2-) + ganglioside GM1 <-> CMP + GD1b + H+  (cytosol)
   Genes: SMU21_RS08370

2. GD2 synthase
   N-Acetyl-D-galactosaminyl-1,4-beta-N-acetylneuraminyl-2,3-alpha-D- galactosyl-1,4-beta-D-glucosylceramide + CMP-N-acetyl-beta-neuraminate(2-) <-> CMP + GD2 + H+  (cytosol)
   Genes: SMU21_RS08370

3. GQ1 synthase
   CMP-N-acetyl-beta-neuraminate(2-) + GT1a <-> CMP + GQ1 + H+  (cytosol)
   Genes: SMU21_RS08370

4. GT1b synthase
   CMP-N-acetyl-beta-neuraminate(2-) + N-acetylneuraminosyl-D-galactosyl-N-acetyl-D-galactosaminyl-(N-acetylneuraminosyl)-D-galactosyl-D-glucosylceramide dianion <-> CMP + GT1b + H+  (cytosol)
   Genes: SMU21_RS08370

5. Sialidase, Cytosol (Neu2)
   GT1b + H2O -> N-acetylneuraminate + GD1b  (cytosol)
   Genes: SMU21_RS00160

Genes: SMU21_RS08370, SMU21_RS00160

Subsystem: O-glycan degradation